iECIAI39_1322 (pascalaldo/bigg_models_data), a genome-scale metabolic model of an organism or community that the file does not name: subsystems with one or two reactions

Transport Outer Membrane
1. Salmochelin S4 Fe III transport via ton system extracellular (SALCHS4FEtonex)
   H+ [periplasm] + Salmochelin-S4-Fe-III [extracellular space] → H+ [cytosol] + Salmochelin-S4-Fe-III [periplasm]
   Genes: ECIAI39_0560 and ECIAI39_1589 and ECIAI39_3500 and ECIAI39_3501

Histidine metabolism
1. urocanate hydratase (UROCANH)
   Urocanate + H2O → 4-Imidazolone-5-propanoate  (cytosol) Closed in the default model.

Translation
1. Pseudouridylate synthase (PSUDS)
   Uracil + alpha-D-Ribose 5-phosphate + 2 H+ → Pseudouridine 5-phosphate + H2O  (cytosol)
   Genes: ECIAI39_2799

Glutamate metabolism
1. glutamate synthase NADPH (GLUSy), EC 1.4.1.13
   NADPH + H+ + L-Glutamine + 2-Oxoglutarate → NADP+ + 2 L-Glutamate  (cytosol)
   Genes: ECIAI39_3707 and ECIAI39_3708

Tryptophan metabolism
1. tryptophan transaminase (TRPTA), EC 2.6.1.27
   L-Tryptophan + 2-Oxoglutarate ⇌ L-Glutamate + Indolepyruvate  (cytosol)
   Genes: ECIAI39_4474

Benzoate degradation
1. 3-oxoadipyl-CoA thiolase (3OXCOAT), EC 2.3.1.16, 2.3.1.174
   3-Oxoadipyl-CoA + CoA → Acetyl-CoA + Succinyl-CoA  (cytosol)
   Genes: ECIAI39_3264

siderophore biosynthesis
1. salicylate synthase (SALSYN), EC 4.2.99.21
   Isochorismate → salicylate + Pyruvate  (cytosol)
   Genes: ECIAI39_1080

iron metabolism
1. iron transporter (FEex)
   Iron [extracellular space] ⇌ Iron [periplasm]
   Genes: ECIAI39_1077 or ECIAI39_1078
2. iron transporter (FEpp)
   Iron [periplasm] ⇌ Iron [cytosol]
   Genes: ECIAI39_1077 or ECIAI39_1078

purine metabolism
1. adenylate kinase (DAMPK)
   ATP + dAMP ⇌ dADP + ADP  (cytosol)
   Genes: ECIAI39_0197

penicillin breakdown
1. Penicillin transport via outer membrane porin (PENGt1)
   Penicillin G [extracellular space] ⇌ Penicillin G [periplasm]
   Genes: ECIAI39_0410 or ECIAI39_2218 or ECIAI39_1697 or ECIAI39_2352
2. 6 aminopenicillanic acid transport via outer membrane porin (6APAt1)
   6 Aminopenicillanic acid [extracellular space] ⇌ 6 Aminopenicillanic acid [periplasm]
   Genes: ECIAI39_0410 or ECIAI39_2218 or ECIAI39_1697 or ECIAI39_2352

Lipopolysaccharide Biosynthesis Recycling
1. phosphoethanolamine lipid IVa transport via vector periplasm to extracellular (ENLIPIDAt1ex)
   periplasmic lipid A binding protein + 1' Phosphoethanolamin lipidIVa → 1' Phosphoethanolamin lipidIVa  (periplasm)
   Genes: (ECIAI39_3696 and ECIAI39_4734 and ECIAI39_4735) or (ECIAI39_3696 and ECIAI39_4734 and ECIAI39_4735 and ECIAI39_3694)
2. phosphoethanolamine lipid IVa transport via vector periplasm to extracellular (ENLIPIDAt2ex)
   1' Phosphoethanolamin lipidIVa [periplasm] → periplasmic lipid A binding protein [periplasm] + 1' Phosphoethanolamin lipidIVa [extracellular space]
   Genes: ECIAI39_0057 and ECIAI39_0616

Aromatic Acid Breakdown
1. Phenylacetic acid transport via outer membrane porin (PACt1)
   Phenylacetic acid [extracellular space] ⇌ Phenylacetic acid [periplasm]
   Genes: ECIAI39_0410 or ECIAI39_2218 or ECIAI39_1697 or ECIAI39_2352